Organism: Escherichia coli
Category: Metabolic

## Summary
Phospholipids are membrane components in E. coli. The major phospholipids of E. coli are phosphatidylethanolamine, phosphatidylglycerol and cardiolipin. All phospholipids contain sn-glycerol-3-phosphate esterified with fatty acids at the sn-1 and sn-2 positions. The reaction starts from a glycerone phosphate (dihydroxyacetone phosphate) produced in glycolysis. The glycerone phosphate is transformed to a sn-glycerol 3-phosphate (glycerol 3 phosphate) by NADPH driven glycerol-3-phosphate dehydrogenase. Sn-glycerol 3-phosphate is transformed to a 1-acyl-sn-glycerol 3-phosphate(1-oleyl-2-lyso-phosphatidate , 1-palmitoylglycerol 3-phosphate , 1-stearoyl-sn-glycerol 3-phosphate). This can be achieve by a sn-glycerol-3-phosphate 1-0-acyltransferase that interacts either with a long-chain acyl-CoA or with an acyl-[acp]. The 1-acyl-sn-glycerol 3-phosphate is transformed into a 1,2-diacyl-sn-glycerol 3-phosphate through a 1-acylglycerol-3-phosphate O-acyltransferase. This compound is then converted into a CPD-diacylglycerol through a CTP (phosphatidate cytididyltransferase. CPD-diacylglycerol can be transformed either to a L-1-phosphatidylserine or a L-1-phosphatidylglycerol-phosphate through a phosphatidylserine synthase or a phosphatidylglycerophosphate synthase respectively. The L-1-phosphatidylserine transforms into L-1-phosphatidylethanolamine through a phosphatidylserine decarboxylase, o the other hand L-1-phosphatidylglycerol-phosphate gets transformed into a L-1-phosphatidyl-glycerol through a phosphatidylglycerophosphatase. These 2 products combines produce a cardiolipin and a ethanolamine. The L-1 phosphatidyl-glycerol can also interact with cardiolipin synthase resulting in a glycerol and a cardiolipin.

## Reactions among these elements
1. DG(10:0/18:0/0:0) + Hydrogen Ion + Cytidine triphosphate => CDP-DG(10:0/18:0) + Pyrophosphate; enzyme: CDP-diglyceride synthetase (cdsA)
2. CDP-DG(10:0/18:0) + L-Serine => Cytidine monophosphate + Hydrogen Ion + PS(10:0/18:0); enzyme: phosphatidylserine synthase (pssA)
3. PS(10:0/18:0) + Hydrogen Ion => Carbon dioxide + PE(10:0/18:0); enzyme: phosphatidylserine decarboxylase (psd)
4. Dihydroxyacetone phosphate + Hydrogen Ion + NADPH => NADP + Glycerol 3-phosphate; enzyme: glycerol-3-phosphate dehydrogenase (aerobic) (gpsA)
5. CDP-DG(10:0/18:0) + Glycerol 3-phosphate => Cytidine monophosphate + Hydrogen Ion + PGP(10:0/18:0); enzyme: phosphatidylglycerophosphate synthase (pgsA), CDP-diacylglycerol--glycerol-3-phosphate 3-phosphatidyltransferase
6. PGP(10:0/18:0) + Water => PG(10:0/18:0) + Phosphate; enzyme: phosphatidylglycerophosphatase  (pgpB, pgpA)
7. Decanoyl-CoA + Glycerol 3-phosphate => Coenzyme A + LysoPA(10:0/0:0); enzyme: Glycerol-3-phosphate acyltransferase, glycerol-3-phosphate acyltransferase (plsB)

## Proteins
Glycerol-3-phosphate dehydrogenase [NAD(P)+] (gpsA, P0A6S7); Glycerol-3-phosphate acyltransferase (plsB, P0A7A7); 1-acyl-sn-glycerol-3-phosphate acyltransferase (plsC, P26647); Phosphatidate cytidylyltransferase (cdsA, P0ABG1); CDP-diacylglycerol--serine O-phosphatidyltransferase (pssA, P23830); Phosphatidylserine decarboxylase proenzyme (psd, P0A8K1); CDP-diacylglycerol--glycerol-3-phosphate 3-phosphatidyltransferase (pgsA, P0ABF8); Phosphatidylglycerophosphatase B (pgpB, P0A924); Phosphatidylglycerophosphatase A (pgpA, P18200); Cardiolipin synthase C (clsC, P75919)

## Metabolites
Carbon dioxide; CDP-DG(10:0/18:0); Coenzyme A; Cytidine monophosphate; Cytidine triphosphate; Decanoyl-CoA; DG(10:0/18:0/0:0); Dihydroxyacetone phosphate; Ethanolamine; Glycerol 3-phosphate; Hydrogen Ion; L-Serine; LysoPA(10:0/0:0); NADP; NADPH; PE(10:0/18:0); PG(10:0/18:0); PGP(10:0/18:0); Phosphate; PS(10:0/18:0); Pyrophosphate; Stearoyl-CoA; Water

## References
PMID 26443744

Pathway: Phospholipid Biosynthesis CL(10:0/18:0/20:1(13Z)/22:1(11Z)) (PW757241)